pyridoxal 5'-phosphate salvage I in an organism or community that the file does not name
Subsystem of output_orthofinder_from_ec042 (PaulineGHG/aucomana), a genome-scale metabolic model of an organism or community that the file does not name. It holds 5 reactions and 3 genes.

1. pyridoxine kinase
   ATP + pyridoxine => H+ + ADP + pyridoxine 5'-phosphate  (cytosol)
   Genes: (SF1661) or (SF2473)

2. pyridoxamine 5'-phosphate oxidase
   dioxygen + pyridoxine 5'-phosphate => hydrogen peroxide + pyridoxal 5'-phosphate  (cytosol)
   Genes: SF1663

3. pyridoxine kinase
   ATP + pyridoxamine => H+ + ADP + pyridoxamine 5'-phosphate  (cytosol)
   Genes: (SF1661) or (SF2473)

4. pyridoxamine 5'-phosphate oxidase
   dioxygen + H2O + pyridoxamine 5'-phosphate => ammonium + hydrogen peroxide + pyridoxal 5'-phosphate  (cytosol)
   Genes: SF1663

5. pyridoxine kinase
   pyridoxal + ATP => pyridoxal 5'-phosphate + H+ + ADP  (cytosol)
   Genes: (SF1661) or (SF2473)